Pathway: Valine, leucine and isoleucine biosynthesis - Chlamydia trachomatis RC-F(s)/342
KEGG pathway ctfs00290
Organism: Chlamydia trachomatis RC-F(s)/342 (Prokaryotes > Bacteria > Chlamydiota > Chlamydia)
Derived from the reference map by orthology, which does not show that the pathway is active here.
Class: Metabolism > Amino acid metabolism

[Reactions]
3-Methyl-2-oxobutanoic acid => L-Valine. L-Valine + H2O + NAD+ <=> 3-Methyl-2-oxobutanoic acid + Ammonia + NADH + H+ (R01434, EC 1.4.1.9). Catalysed by leucine dehydrogenase: CTRC342_04320.
(S)-3-Methyl-2-oxopentanoic acid => L-Isoleucine. L-Isoleucine + NAD+ + H2O <=> (S)-3-Methyl-2-oxopentanoic acid + Ammonia + NADH + H+ (R02196, EC 1.4.1.9). Catalysed by leucine dehydrogenase: CTRC342_04320.
L-Leucine <=> 4-Methyl-2-oxopentanoate. L-Leucine + H2O + NAD+ <=> 4-Methyl-2-oxopentanoate + Ammonia + NADH + H+ (R01088, EC 1.4.1.9). Catalysed by leucine dehydrogenase: CTRC342_04320.
